Benzoxazinoid biosynthesis in Corynebacterium diphtheriae (strain HC02)
Subsystem of Path2Models BMID000000141571, a genome-scale metabolic model of Corynebacterium diphtheriae (strain HC02). It holds 1 reaction and 4 genes.
The model assigns no subsystems; reactions are grouped by the KEGG pathway of their KEGG reaction, so a group may be only a fragment of its pathway. Arrows are two-way because the pipeline did not curate directions.

reaction | equation | compartment | EC | gene rule | PMID
(1S,2R)-1-C-(indol-3-yl)glycerol 3-phosphate D-glyceraldehyde-3-phosphate-lyase | indole + D-glyceraldehyde 3-phosphate <=> (1S,2R)-1-C-(indol-3-yl)glycerol 3-phosphate(2-) | intracellular | 4.1.2.8, 4.2.1.20 | CDHC02_2224 or MetaCyc_GI5N_2277_MONOMER or MetaCyc_GI5N_2285_MONOMER or MetaCyc_GI5N_2286_MONOMER | -